One subsystem of AGORA 1.03 Lactobacillus sakei subsp. sakei 23K, a genome-scale metabolic model of Lactobacillus sakei subsp. sakei 23K: 3 reactions and 1 gene.

- Dimethylallyl diphosphate + Isopentenyl diphosphate → Geranyl diphosphate + Diphosphate in the cytosol. Dimethylallyltranstransferase (EC 2.5.1.1), encoded by 314315.21.peg.661.
- Geranyl diphosphate + Isopentenyl diphosphate → Farnesyl diphosphate + Diphosphate in the cytosol. Geranyltranstransferase (EC 2.5.1.10), encoded by 314315.21.peg.661.
- Coenzyme A + (R)-mevalonate + 2 Nicotinamide adenine dinucleotide phosphate ⇌ 2 proton + Hydroxymethylglutaryl-CoA + 2 Nicotinamide adenine dinucleotide phosphate - reduced in the cytosol. (R)-Mevalonate:NADP+ Oxidoreductase (Coa Acylating), no gene assigned.

Subsystem: Cholesterol metabolism